Cardiolipin Biosynthesis CL(15:0/a-15:0/i-16:0/18:0) (SMP0663037)

Organism: Rattus norvegicus
Category: Metabolite Pathway / Metabolic
Propagated by homology from SMP0222525

Description
Cardiolipin (CL) is an important component of the inner mitochondrial membrane where it constitutes about 20% of the total lipid composition. It is essential for the optimal function of numerous enzymes that are involved in mitochondrial energy metabolism (Wikipedia). Cardiolipin biosynthesis occurs mainly in the mitochondria, but there also exists an alternative synthesis route for CDP-diacylglycerol that takes place in the endoplasmic reticulum. This second route may supplement this pathway. All membrane-localized enzymes are coloured dark green in the image. First, dihydroxyacetone phosphate (or glycerone phosphate) from glycolysis is used by the cytosolic enzyme glycerol-3-phosphate dehydrogenase [NAD(+)] to synthesize sn-glycerol 3-phosphate. Second, the mitochondrial outer membrane enzyme glycerol-3-phosphate acyltransferase esterifies an acyl-group to the sn-1 position of sn-glycerol 3-phosphate to form 1-acyl-sn-glycerol 3-phosphate (lysophosphatidic acid or LPA). Third, the enzyme 1-acyl-sn-glycerol-3-phosphate acyltransferase converts LPA into phosphatidic acid (PA or 1,2-diacyl-sn-glycerol 3-phosphate) by esterifying an acyl-group to the sn-2 position of the glycerol backbone. PA is then transferred to the inner mitochondrial membrane to continue cardiolipin synthesis. Fourth, magnesium-dependent phosphatidate cytidylyltransferase catalyzes the conversion of PA into CDP-diacylglycerol. Fifth, CDP-diacylglycerol--glycerol-3-phosphate 3-phosphatidyltransferase synthesizes phosphatidylglycerophosphate (PGP). Sixth, phosphatidylglycerophosphatase and protein-tyrosine phosphatase dephosphorylates PGP to form phosphatidylglycerol (PG). Last, cardiolipin synthase catalyzes the synthesis of cardiolipin by transferring a phosphatidyl group from a second CDP-diacylglycerol to PG. It requires a divalent metal cation cofactor.

References
PMID 15057822, PMID 22673903, PMID 15489334, PMID 15632090